One subsystem of BC (cumbof/muODE), a genome-scale metabolic model of an organism or community that the file does not name: 4 reactions and 4 genes.

1. UDPglucose 4-epimerase, EC 5.1.3.2
   UDP-glucose <-> UDP-galactose  (cytosol)
   Genes: CP022412_2_2393

2. UDP-D-galactopyranose furanomutase, EC 5.4.99.9
   UDP-galactose <-> UDP-D-galacto-1,4-furanose  (cytosol)
   Genes: CP022412_2_2573 or CP022412_2_856 or CP022412_2_868

3. UDP-N-acetyl-D-glucosamine 4-epimerase, EC 5.1.3.7
   UDP-N-acetylglucosamine <-> UDP-N-acetyl-D-galactosamine  (cytosol)
   Genes: CP022412_2_2393

4. dTDPglucose 4-epimerase, EC 5.1.3.2
   dTDPglucose <-> dTDP-galactose  (cytosol)
   Genes: CP022412_2_2393

Genes: CP022412_2_2393, CP022412_2_2573, CP022412_2_856, CP022412_2_868

Subsystem: mycolyl-arabinogalactan-peptidoglycan complex biosynthesis